Purine synthesis in Lactobacillus paracasei subsp paracasei Lpp226
Subsystem of AGORA2 Lactobacillus paracasei subsp paracasei Lpp226, a genome-scale metabolic model of Lactobacillus paracasei subsp paracasei Lpp226, version 2.01. It holds 11 reactions and 14 genes.
Reactions are grouped by the subsystem they have in other AGORA2 strains.

1. adenylsuccinate lyase, EC 4.3.2.2
   N6-(1,2-Dicarboxyethyl)-AMP <=> AMP + Fumarate  (cytoplasm)
   Genes: LPP226_RS10275 or WP_012491420.1 or WP_012491420.1 or LPP226_RS10275
   Rhea 16856; KEGG R01083; MetaNetX MNXR95493

2. adenylosuccinate lyase, EC 4.3.2.2
   (S)-2-[5-Amino-1-(5-phospho-D-ribosyl)imidazole-4-carboxamido]succinate <=> 5-Amino-1-(5-Phospho-D-ribosyl)imidazole-4-carboxamide + Fumarate  (cytoplasm)
   Genes: LPP226_RS10275 or WP_012491420.1 or WP_012491420.1 or LPP226_RS10275
   MetaNetX MNXR95494

3. Phosphoribosylaminoimidazolecarboxamide Formyltransferase, EC 2.1.2.3
   10-Formyltetrahydrofolate + 5-Amino-1-(5-Phospho-D-ribosyl)imidazole-4-carboxamide <=> 5-Formamido-1-(5-phospho-D-ribosyl)imidazole-4-carboxamide + 5,6,7,8-Tetrahydrofolate  (cytoplasm)
   Genes: 1256226.3.2016_12.peg
   Rhea 22195; KEGG R04560; MetaNetX MNXR95639

4. IMP Cyclohydrolase, EC 2.1.2.3, 3.5.4.10
   H2O + IMP <=> 5-Formamido-1-(5-phospho-D-ribosyl)imidazole-4-carboxamide  (cytoplasm)
   Genes: 1256226.3.2016_12.peg
   Rhea 18448; KEGG R01127; MetaNetX MNXR100783

5. Glutamine Phosphoribosyldiphosphate Amidotransferase, EC 2.4.2.14
   L-glutamine + H2O + 5-Phospho-alpha-D-ribose 1-diphosphate => L-glutamate + Diphosphate + 5-Phospho-beta-D-ribosylamine  (cytoplasm)
   Genes: 1256226.3.2019.peg
   Rhea 14908; KEGG R01072; MetaNetX MNXR100287

6. phosphoribosylglycinamide synthetase, EC 6.3.4.13
   ATP + Glycine + 5-Phospho-beta-D-ribosylamine => ADP + N1-(5-Phospho-D-ribosyl)glycinamide + H+ + phosphate  (cytoplasm)
   Genes: 1256226.3.2015.peg
   MetaNetX MNXR69784

7. phosphoribosylglycinamide formyltransferase, irreversible, EC 2.1.2.2
   10-Formyltetrahydrofolate + N1-(5-Phospho-D-ribosyl)glycinamide => N2-Formyl-N1-(5-phospho-D-ribosyl)glycinamide + H+ + 5,6,7,8-Tetrahydrofolate  (cytoplasm)
   Genes: 1256226.3.2017_3.peg
   MetaNetX MNXR2551

8. Phosphoribosylformylglycinamidine Synthase, EC 6.3.5.3
   ATP + N2-Formyl-N1-(5-phospho-D-ribosyl)glycinamide + L-glutamine + H2O => ADP + 2-(Formamido)-N1-(5-phospho-D-ribosyl)acetamidine + L-glutamate + H+ + phosphate  (cytoplasm)
   Genes: 1256226.3.2020_5.peg or 1256226.3.2021_6.peg or 1256226.3.2022_6.peg or 1256226.3.2023_7.peg
   MetaNetX MNXR103165

9. phosphoribosylaminoimidazole synthase, EC 6.3.3.1
   ATP + 2-(Formamido)-N1-(5-phospho-D-ribosyl)acetamidine => ADP + 5-amino-1-(5-phospho-D-ribosyl)imidazole + 2 H+ + phosphate  (cytoplasm)
   Genes: 1256226.3.2018_8.peg
   MetaNetX MNXR103157

10. Phosphoribosylaminoimidazole carboxylase, EC 4.1.1.21
   5-amino-1-(5-phospho-D-ribosyl)imidazole + ATP + Bicarbonate => 5-amino-1-(5-phospho-D-ribosyl)imidazole-4-carboxylate + ADP + H+ + phosphate  (cytoplasm)
   Genes: 1256226.3.2025_9.peg or 1256226.3.703_9.peg
   MetaNetX MNXR79878

11. phosphoribosylaminoimidazolesuccinocarboxamide synthase, EC 6.3.2.6
   5-amino-1-(5-phospho-D-ribosyl)imidazole-4-carboxylate + L-aspartate + ATP => (S)-2-[5-Amino-1-(5-phospho-D-ribosyl)imidazole-4-carboxamido]succinate + ADP + H+ + phosphate  (cytoplasm)
   Genes: 1256226.3.2024_10.peg
   MetaNetX MNXR103158

Genes: LPP226_RS10275, WP_012491420.1, 1256226.3.2016_12.peg, 1256226.3.2025_9.peg, 1256226.3.703_9.peg, 1256226.3.2017_3.peg, 1256226.3.2019.peg, 1256226.3.2015.peg, 1256226.3.2018_8.peg, 1256226.3.2024_10.peg, 1256226.3.2020_5.peg, 1256226.3.2021_6.peg, 1256226.3.2022_6.peg, 1256226.3.2023_7.peg